KB18 (AGStecher/OMM12-Resource): pyruvate fermentation to ethanol III
Organism: Acutalibacter muris
21 reactions and 5 genes.

1. Ethanol:NAD+ oxidoreductase (rxn00543_c0), EC 1.1.1.1
   NAD + Ethanol ⇌ H+ + NADH + Acetaldehyde  (cytosol)
   Genes: QQR29307_1
   KEGG R00754; MetaNetX MNXR95725

2. acetaldehyde:NAD+ oxidoreductase (CoA-acetylating) (rxn00171_c0), EC 1.2.1.10
   NAD + CoA + Acetaldehyde ⇌ H+ + NADH + Acetyl-CoA  (cytosol)
   Genes: QQR29307_1
   KEGG R00228; MetaNetX MNXR95210

3. pyruvate ferredoxin oxidoreductase (rxn05938_c0), EC 1.2.7.1
   CO2 + H+ + Acetyl-CoA + 2 Reducedferredoxin ⇌ Pyruvate + CoA + 2 Oxidizedferredoxin  (cytosol)

4. 2-oxobutanoate:ferredoxin 2-oxidoreductase (CoA-propionylating) (rxn05940_c0), EC 1.2.7.7
   CoA + 2-Oxobutyrate + 2 Oxidizedferredoxin → CO2 + H+ + Propionyl-CoA + 2 Reducedferredoxin  (cytosol)
   Genes: QQR29670_1 and QQR32127_1

5. Glycerol:NAD+ oxidoreductase (rxn00763_c0), EC 1.1.1.1
   NAD + Glycerol ⇌ H+ + NADH + D-Glyceraldehyde  (cytosol)
   Genes: QQR29307_1 or QQR29447_1 or QQR31850_1
   KEGG R01036; MetaNetX MNXR95709

6. butanal:NAD+ oxidoreductase (CoA-acylating) (rxn00869_c0), EC 1.2.1.57
   NAD + CoA + Butanal ⇌ H+ + NADH + Butyryl-CoA  (cytosol)
   Genes: QQR29307_1
   KEGG R01172; MetaNetX MNXR96320

7. Retinol:NAD+ oxidoreductase (rxn01530_c0), EC 1.1.1.1
   NAD + Retinol ⇌ H+ + NADH + Retinal  (cytosol)
   Genes: QQR29307_1
   KEGG R02124; MetaNetX MNXR103439

8. Propane-1,3-diol:NAD+ 1-oxidoreductase (rxn01710_c0), EC 1.1.1.1
   H+ + NADH + Propanal ⇌ NAD + Optal  (cytosol)
   Genes: QQR29307_1
   KEGG R02377; MetaNetX MNXR95727

9. Phenylethylalcohol:NAD+ oxidoreductase (rxn01902_c0), EC 1.1.1.1
   NAD + 2-phenylethanol ⇌ H+ + NADH + alpha-Tolualdehyde  (cytosol)
   Genes: QQR29307_1
   KEGG R02611; MetaNetX MNXR95722

10. 4-Hydroxyphenylethanol:NAD+ oxidoreductase (rxn02996_c0), EC 1.1.1.1
   NAD + Tyrosol ⇌ H+ + NADH + 4-Hydroxyphenylacetaldehyde  (cytosol)
   Genes: QQR29307_1
   KEGG R04304; MetaNetX MNXR108795

11. rxn03282 (rxn03282_c0), EC 1.1.1.1
   NAD + 5beta-Cholestane-3alpha,7alpha,26-triol ⇌ H+ + NADH + 3alpha,7alpha-Dihydroxy-5beta-cholestan-26-al  (cytosol)
   Genes: QQR29307_1
   KEGG R04805; MetaNetX MNXR109129

12. 3,4-Dihydroxyphenylethyleneglycol:NAD+ oxidoreductase (rxn03333_c0), EC 1.1.1.1
   NAD + 3,4-Dihydroxyphenylethyleneglycol ⇌ H+ + NADH + 3,4-Dihydroxymandelaldehyde  (cytosol)
   Genes: QQR29307_1
   KEGG R04880; MetaNetX MNXR94833

13. 3-Methylbutanol:NAD(P) oxidoreductase (rxn03955_c0), EC 1.1.1.1
   NAD + Isoamyl alcohol ⇌ H+ + NADH + 3-Methylbutanal  (cytosol)
   Genes: QQR29307_1
   MetaNetX MNXR95720

14. 1-hydroxymethylnaphthalene:NAD+ oxidoreductase (rxn04726_c0), EC 1.1.1.1
   NAD + 1-Naphthalenemethanol ⇌ H+ + NADH + 1-Naphthaldehyde  (cytosol)
   Genes: QQR29307_1
   KEGG R06917; MetaNetX MNXR110642

15. (2-naphthyl)methanol:NAD+ oxidoreductase (rxn04736_c0), EC 1.1.1.1
   NAD + (2-Naphthyl)methanol ⇌ H+ + NADH + 2-Naphthaldehyde  (cytosol)
   Genes: QQR29307_1
   KEGG R06927; MetaNetX MNXR110652

16. Trichloroethanol:NAD+ oxidoreductase (rxn04908_c0), EC 1.1.1.1
   H+ + NADH + Chloral hydrate → H2O + NAD + Trichloroethanol  (cytosol)
   Genes: QQR29307_1
   KEGG R07105; MetaNetX MNXR110813

17. alcophosphamide:NAD+ oxidoreductase (rxn11809_c0), EC 1.1.1.1
   H+ + NADH + Aldophosphamide ⇌ NAD + Alcophosphamide  (cytosol)
   Genes: QQR29307_1
   KEGG R08281; MetaNetX MNXR111836

18. 2-phenyl-1,3-propanediol monocarbamate:NAD+ oxidoreductase (rxn11834_c0), EC 1.1.1.1
   NAD + 2-Phenyl-1,3-propanediol monocarbamate ⇌ H+ + NADH + 3-Carbamoyl-2-phenylpropionaldehyde  (cytosol)
   Genes: QQR29307_1
   KEGG R08306; MetaNetX MNXR111858

19. 4-hydroxy-5-phenyltetrahydro-1,3-oxazin-2-one:NAD+ oxidoreductase (rxn11838_c0), EC 1.1.1.1
   NAD + 4-Hydroxy-5-phenyltetrahydro-1,3-oxazin-2-one ⇌ H+ + NADH + 5-Phenyl-1,3-oxazinane-2,4-dione  (cytosol)
   Genes: QQR29307_1
   KEGG R08310; MetaNetX MNXR111862

20. trans-3-Chloro-2-propene-1-ol:NAD+ oxidoreductase (rxn14054_c0), EC 1.1.1.1
   NAD + trans-3-Chloro-2-propene-1-ol ⇌ H+ + NADH + 3-Chloroallyl aldehyde  (cytosol)
   Genes: QQR29307_1
   KEGG R05233; MetaNetX MNXR109409

21. cis-3-Chloro-2-propene-1-ol:NAD+ oxidoreductase (rxn14089_c0), EC 1.1.1.1
   NAD + cis-3-Chloro-2-propene-1-ol ⇌ H+ + NADH + cis-3-Chloroallyl aldehyde  (cytosol)
   Genes: QQR29307_1
   KEGG R05234; MetaNetX MNXR109410

Genes: QQR29307_1, QQR29447_1, QQR31850_1, QQR29670_1, QQR32127_1